# Naphthalene degradation - Streptococcus sp. VT 162
KEGG pathway stv00626
Organism: Streptococcus sp. VT 162 (Prokaryotes > Bacteria > Bacilli > Streptococcus)
Projected from a reference pathway through KEGG orthologs, so not all of it need apply to this organism.
Class: Metabolism > Xenobiotics biodegradation and metabolism

## Reactions
* 1-Hydroxymethylnaphthalene => 1-Naphthaldehyde. 1-Hydroxymethylnaphthalene + NAD+ <=> 1-Naphthaldehyde + NADH + H+ (R06917, EC 1.1.1.1). Catalysed by acetaldehyde dehydrogenase / alcohol dehydrogenase: V470_00920.
* (2-Naphthyl)methanol => 2-Naphthaldehyde. (2-Naphthyl)methanol + NAD+ <=> 2-Naphthaldehyde + NADH + H+ (R06927, EC 1.1.1.1). Catalysed by acetaldehyde dehydrogenase / alcohol dehydrogenase: V470_00920.
